AGORA2 Streptococcus pneumoniae MNZ14: Glutamate metabolism
Organism: Streptococcus pneumoniae MNZ14
6 reactions and 5 genes.

- D-Glutamate ⇌ L-glutamate in the cytosol. glutamate racemase (EC 5.1.1.3), encoded by 1315308.3.2031.peg.
- 2-Oxoglutarate + L-alanine ⇌ L-glutamate + Pyruvate in the cytosol. L-Alanine Transaminase (EC 2.6.1.2), encoded by 1315308.3.12.peg.
- ATP + L-glutamate + Ammonium → ADP + L-glutamine + H+ + phosphate in the cytosol. Glutamine Synthetase (EC 6.3.1.2), encoded by 1315308.3.319_18.peg.
- 2 L-glutamate + NADP+ ⇌ 2-Oxoglutarate + L-glutamine + H+ + NADPH in the cytosol. L-Glutamate:NADP+ oxidoreductase (transaminating) (EC 1.4.1.13), encoded by SP4UMMC_RS0104470 and unknown gene.
- L-glutamate + H2O + NADP+ ⇌ 2-Oxoglutarate + H+ + NADPH + Ammonium in the cytosol. glutamate dehydrogenase (NADP) (EC 1.4.1.4), encoded by 1315308.3.1464_8.peg.
- 1-Pyrroline-5-carboxylate + 2 H2O + NAD+ → L-glutamate + H+ + NADH in the cytosol. 1-pyrroline-5-carboxylate dehydrogenase (EC 1.5.1.12), no gene assigned.

Genes: 1315308.3.12.peg, 1315308.3.319_18.peg, 1315308.3.1464_8.peg, SP4UMMC_RS0104470, 1315308.3.2031.peg